A KEGG organism pathway
Organism: Bacillus cereus Q1 (Prokaryotes > Bacteria > Bacilli > Bacillus)
Projected from a reference pathway through KEGG orthologs, so not all of it need apply to this organism.

Genes:
- BCQ_0069: tRNA-Met [K14230]
- BCQ_0288: tRNA-Met [K14230]
- BCQ_0576: tRNA-Met [K14230]
- BCQ_0805: tRNA-Met [K14230]
- BCQ_4061: tRNA-Met [K14230]
- BCQ_4699: tRNA-Met [K14230]
- BCQ_4701: tRNA-Met [K14230]
- BCQ_4702: tRNA-Met [K14230]
- dnaK (BCQ_4100): chaperone protein dnaK [K04043]
- groEL (BCQ_0298): 60 kDa chaperonin (Protein Cpn60) (class I heat-shock protein) [K04077; EC 5.6.1.7]

The pathway described above: Integrated stress response (ISR) signaling pathway - Bacillus cereus Q1
KEGG pathway bcq04156
Class: Cellular Processes > Cell growth and death
